One subsystem of filtered-Reactions.tbl (DriesClose/Validation-PaRMMoSaHN), a genome-scale metabolic model of an organism or community that the file does not name: 10 reactions and 9 genes.

1. glutamate racemase, EC 5.1.1.3
   L-Glutamate <=> D-Glutamate  (cytosol)
   Genes: OCPOBL_22020
   KEGG R00260; MetaNetX MNXR100288

2. UDP-N-acetylmuramoyl-L-alanine:D-glutamate ligase(ADP-forming), EC 6.3.2.9
   ATP + D-Glutamate + UDP-N-acetylmuramoyl-L-alanine => H+ + ADP + Phosphate + UDP-N-acetylmuramoyl-L-alanyl-D-glutamate  (cytosol)
   Genes: OCPOBL_02175
   KEGG R02783; MetaNetX MNXR105038

3. UDP-N-acetylmuramoyl-L-alanyl-D-glutamate:(L)-meso-2,6-diaminoheptanedioate gamma-ligase (ADP-forming), EC 6.3.2.13
   ATP + meso-2,6-Diaminopimelate + UDP-N-acetylmuramoyl-L-alanyl-D-glutamate => H+ + ADP + Phosphate + UDP-N-acetylmuramoyl-L-alanyl-D-gamma-glutamyl-meso-2-6-diaminopimelate  (cytosol)
   Genes: OCPOBL_02075
   KEGG R02788; MetaNetX MNXR107722

4. UDP-N-acetylmuramoyl-L-alanyl-D-glutamyl-meso-2,6-diaminoheptanedioate:D-alanyl-D-alanine ligase(ADP-forming), EC 6.3.2.10
   ATP + Ala-Ala + UDP-N-acetylmuramoyl-L-alanyl-D-gamma-glutamyl-meso-2-6-diaminopimelate => H+ + ADP + Phosphate + UDP-N-acetylmuramoyl-L-alanyl-D-glutamyl-6-carboxy-L-lysyl-D-alanyl- D-alanine  (cytosol)
   Genes: OCPOBL_21800
   KEGG R04617; MetaNetX MNXR109004

5. Phosphoenolpyruvate:UDP-N-acetyl-D-glucosamine 1-carboxyvinyl-transferase, EC 2.5.1.7
   Phosphoenolpyruvate + UDP-N-acetylglucosamine => Phosphate + UDP-N-acetylglucosamine enolpyruvate  (cytosol)
   Genes: OCPOBL_02185 or OCPOBL_18440
   KEGG R00660; MetaNetX MNXR105032

6. UDP-N-acetylmuramate:NADP+ oxidoreductase, EC 1.3.1.98, 1.1.1.158
   H+ + NADH + UDP-N-acetylglucosamine enolpyruvate => NAD + UDP-MurNAc  (cytosol)
   Genes: OCPOBL_24645
   MetaNetX MNXR108012

7. UDP-N-acetylmuramate:L-alanine ligase (ADP-forming), EC 6.3.2.8
   ATP + L-Alanine + UDP-MurNAc => H+ + ADP + Phosphate + UDP-N-acetylmuramoyl-L-alanine  (cytosol)
   Genes: OCPOBL_22150
   MetaNetX MNXR105039

8. UDP-N-acetylmuramate:NADP+ oxidoreductase, EC 1.3.1.98, 1.1.1.158
   H+ + NADPH + UDP-N-acetylglucosamine enolpyruvate => NADP + UDP-MurNAc  (cytosol)
   Genes: OCPOBL_24645
   MetaNetX MNXR105041

9. D-AlanineD-Alanine ligase (ADP-forming), EC 6.3.2.4
   ATP + 2 D-Alanine => H+ + ADP + Phosphate + Ala-Ala  (cytosol)
   Genes: OCPOBL_21795
   KEGG R01150; MetaNetX MNXR95678

10. UDP-N-acetylmuramoyl-L-alanyl-D-glutamyl-L-lysine:alanyl-D-alanine ligase (ADP-forming), EC 6.3.2.10
   ATP + Ala-Ala + UDP-N-acetylmuramoyl-L-alanyl-D-glutamyl-L-lysine => H+ + ADP + Phosphate + UDP-N-acetylmuramoyl-L-alanyl-D-glutamyl-L-lysyl-D-alanyl-D-alanine  (cytosol)
   Genes: OCPOBL_21800

Subsystem: UDP-N-acetylmuramoyl-pentapeptide biosynthesis I (meso-diaminopimelate containing)